I46 (AGStecher/OMM12-Resource): CDP-6-deoxy-D-gulose biosynthesis
Organism: [Clostridium] innocuum
5 reactions and 2 genes.

- Glucose-1-phosphate <-> D-glucose-6-phosphate in the cytosol. alpha-D-Glucose 1-phosphate 1,6-phosphomutase (EC 5.4.2.2, 2.7.5.1), encoded by QQR24911_1.
- Ribose 1-phosphate <-> ribose-5-phosphate in the cytosol. D-Ribose 1,5-phosphomutase (EC 5.4.2.7, 2.7.5.6), encoded by QQR24911_1 or QQR25685_1.
- alpha-D-Hexose 1-phosphate <-> alpha-D-Hexose 6-phosphate in the cytosol. alpha-D-Hexose 1-phosphate 1,6-phosphomutase (EC 5.4.2.2, 2.7.5.1), encoded by QQR24911_1.
- Glucose-1-phosphate <-> beta-D-Glucose 6-phosphate in the cytosol. alpha-D-glucose 1,6-phosphomutase (EC 5.4.2.2, 2.7.5.1), encoded by QQR24911_1.
- Ribose 1-phosphate <-> alpha-D-Ribose 5-phosphate in the cytosol. D-Ribose 1,5-phosphomutase (EC 5.4.2.7, 2.7.5.6), encoded by QQR24911_1 or QQR25685_1.